# Novobiocin biosynthesis - Vibrio sp. J383
KEGG pathway viz00401
Organism: Vibrio sp. J383 (Prokaryotes > Bacteria > other Gammaproteobacteria > Vibrio)
Derived from the reference map by orthology, which does not show that the pathway is active here.
Only part of this genome's gene assignments is listed here.
Class: Metabolism > Biosynthesis of other secondary metabolites

## Reactions
* L-Tyrosine <=> 3-(4-Hydroxyphenyl)pyruvate. L-Tyrosine + 2-Oxoglutarate <=> 3-(4-Hydroxyphenyl)pyruvate + L-Glutamate (R00734, EC 2.6.1.9). Catalysed by histidinol-phosphate aminotransferase: hisC (M4S28_06670), hisC (M4S28_11670).
* Prephenate => 3-(4-Hydroxyphenyl)pyruvate. Prephenate + NAD+ <=> 3-(4-Hydroxyphenyl)pyruvate + CO2 + NADH + H+ (R01728, EC 1.3.1.12). Catalysed by chorismate mutase / prephenate dehydrogenase: tyrA (M4S28_03945).
